# Lysine biosynthesis - Burkholderia oklahomensis C6786
KEGG pathway boc00300
Organism: Burkholderia oklahomensis C6786 (Prokaryotes > Bacteria > Betaproteobacteria > Burkholderia)
Genes are placed on KEGG's reference pathway by orthology. The organism may not use every step.
Class: Metabolism > Amino acid metabolism

[Lysine biosynthesis, succinyl-DAP pathway, aspartate => lysine (module M00016, complete in this genome)]
Step 1: L-Aspartate => 4-Phospho-L-aspartate. ATP + L-Aspartate <=> ADP + 4-Phospho-L-aspartate (R00480, EC 2.7.2.4). Catalysed by aspartate kinase: BG90_2870.
Step 2: 4-Phospho-L-aspartate => L-Aspartate 4-semialdehyde. L-Aspartate 4-semialdehyde + Orthophosphate + NADP+ <=> 4-Phospho-L-aspartate + NADPH + H+ (R02291, EC 1.2.1.11). Catalysed by aspartate-semialdehyde dehydrogenase: asd (BG90_4686).
Step 3: L-Aspartate 4-semialdehyde => (2S,4S)-4-Hydroxy-2,3,4,5-tetrahydrodipicolinate. L-Aspartate 4-semialdehyde + Pyruvate <=> (2S,4S)-4-Hydroxy-2,3,4,5-tetrahydrodipicolinate + H2O (R10147, EC 4.3.3.7). Catalysed by 4-hydroxy-tetrahydrodipicolinate synthase: dapA (BG90_1253), dapA (BG90_2850), BG90_687.
Step 4: (2S,4S)-4-Hydroxy-2,3,4,5-tetrahydrodipicolinate => 2,3,4,5-Tetrahydrodipicolinate. 2,3,4,5-Tetrahydrodipicolinate + NAD+ + H2O <=> (2S,4S)-4-Hydroxy-2,3,4,5-tetrahydrodipicolinate + NADH + H+ (R04198, EC 1.17.1.8). Catalysed by 4-hydroxy-tetrahydrodipicolinate reductase: dapB (BG90_2130). Alternatively: 2,3,4,5-Tetrahydrodipicolinate + NADP+ + H2O <=> (2S,4S)-4-Hydroxy-2,3,4,5-tetrahydrodipicolinate + NADPH + H+ (R04199, EC 1.17.1.8). Catalysed by 4-hydroxy-tetrahydrodipicolinate reductase: dapB.
Step 5: 2,3,4,5-Tetrahydrodipicolinate => N-Succinyl-2-L-amino-6-oxoheptanedioate. Succinyl-CoA + 2,3,4,5-Tetrahydrodipicolinate + H2O <=> CoA + N-Succinyl-2-L-amino-6-oxoheptanedioate (R04365, EC 2.3.1.117). Catalysed by 2,3,4,5-tetrahydropyridine-2,6-dicarboxylate N-succinyltransferase: dapD (BG90_2967).
Step 6: N-Succinyl-2-L-amino-6-oxoheptanedioate <=> N-Succinyl-LL-2,6-diaminoheptanedioate. N-Succinyl-LL-2,6-diaminoheptanedioate + 2-Oxoglutarate <=> N-Succinyl-2-L-amino-6-oxoheptanedioate + L-Glutamate (R04475, EC 2.6.1.17). Catalysed by acetylornithine/N-succinyldiaminopimelate aminotransferase: BG90_705; N-succinyldiaminopimelate aminotransferase: dapC (BG90_2968).
Step 7: N-Succinyl-LL-2,6-diaminoheptanedioate => LL-2,6-Diaminoheptanedioate. N-Succinyl-LL-2,6-diaminoheptanedioate + H2O <=> Succinate + LL-2,6-Diaminoheptanedioate (R02734, EC 3.5.1.18). Catalysed by succinyl-diaminopimelate desuccinylase: dapE (BG90_2965).
Step 8: LL-2,6-Diaminoheptanedioate <=> meso-2,6-Diaminoheptanedioate (R02735, EC 5.1.1.7). Catalysed by diaminopimelate epimerase: dapF (BG90_1422).
Step 9: meso-2,6-Diaminoheptanedioate => L-Lysine. meso-2,6-Diaminoheptanedioate <=> L-Lysine + CO2 (R00451, EC 4.1.1.20). Catalysed by diaminopimelate decarboxylase: BG90_1101, lysA (BG90_1838), BG90_3709.

[Further reactions]
  2-Oxoadipate <=> L-2-Aminoadipate. L-2-Aminoadipate + 2-Oxoglutarate <=> 2-Oxoadipate + L-Glutamate (R01939, EC 2.6.1.39). Catalysed by 2-aminoadipate transaminase: BG90_4993, BG90_509.
  meso-2,6-Diaminoheptanedioate => UDP-N-acetylmuramoyl-L-alanyl-gamma-D-glutamyl-meso-2,6-diaminopimelate. ATP + UDP-N-acetylmuramoyl-L-alanyl-D-glutamate + meso-2,6-Diaminoheptanedioate <=> ADP + Orthophosphate + UDP-N-acetylmuramoyl-L-alanyl-gamma-D-glutamyl-meso-2,6-diaminopimelate (R02788, EC 6.3.2.13). Catalysed by UDP-N-acetylmuramoyl-L-alanyl-D-glutamate--2,6-diaminopimelate ligase: murE (BG90_2009).
  UDP-N-acetylmuramoyl-L-alanyl-gamma-D-glutamyl-meso-2,6-diaminopimelate => UDP-N-acetylmuramoyl-L-alanyl-D-glutamyl-6-carboxy-L-lysyl-D-alanyl-D-alanine. ATP + UDP-N-acetylmuramoyl-L-alanyl-gamma-D-glutamyl-meso-2,6-diaminopimelate + D-Alanyl-D-alanine <=> ADP + Orthophosphate + UDP-N-acetylmuramoyl-L-alanyl-D-glutamyl-6-carboxy-L-lysyl-D-alanyl-D-alanine (R04617, EC 6.3.2.10). Catalysed by UDP-N-acetylmuramoyl-tripeptide--D-alanyl-D-alanine ligase: murF (BG90_2010).
  L-Homoserine <=> L-Aspartate 4-semialdehyde. L-Homoserine + NAD+ <=> L-Aspartate 4-semialdehyde + NADH + H+ (R01773, EC 1.1.1.3). Catalysed by homoserine dehydrogenase: BG90_3176.
  L-Homoserine <=> L-Aspartate 4-semialdehyde. L-Homoserine + NADP+ <=> L-Aspartate 4-semialdehyde + NADPH + H+ (R01775, EC 1.1.1.3). Catalysed by homoserine dehydrogenase: BG90_3176.

[Modules complete in this genome]
  Lysine biosynthesis, succinyl-DAP pathway, aspartate => lysine (M00016)
